KBase model GCF_000227685.2: Pantothenate and CoA biosynthesis
Organism: Thioalkalivibrio paradoxus ARh 1
11 reactions and 8 genes.
The model file names no subsystems; reactions are grouped by the subsystem or pathway that their identifiers have in BiGG, VMH, KEGG or MetaCyc, so a group may be only a fragment of its pathway.

reaction | equation | compartment | EC | gene rule | PMID
rxn06023_c0: CoA:apo-[acyl-carrier-protein] pantetheinephosphotransferase | CoA + apo-ACP <-> Adenosine 3-5-bisphosphate + ACP | cytosol | 2.7.8.-, 2.7.8.7 | THITH_RS11725 | -
rxn12510_c0: ATP:pantothenate 4'-phosphotransferase | ATP + PAN <-> ADP + H+ + 4-phosphopantothenate | cytosol | 2.7.1.33 | THITH_RS06485 | -
rxn09177_c0: (R)-4'-Phosphopantothenate:L-cysteine ligase | CTP + L-Cysteine + 4-phosphopantothenate -> PPi + CMP + 2 H+ + (R)-4'-Phosphopantothenoyl-L-cysteine | cytosol | 6.3.2.5 | THITH_RS15205 | -
rxn02341_c0: N-[(R)-4'-Phosphopantothenoyl]-L-cysteine carboxy-lyase | H+ + (R)-4'-Phosphopantothenoyl-L-cysteine -> CO2 + Phosphopantetheine | cytosol | 4.1.1.36 | THITH_RS15205 | -
rxn02175_c0: ATP:pantetheine-4'-phosphate adenylyltransferase | ATP + Phosphopantetheine <-> PPi + Dephospho-CoA | cytosol | 2.7.7.3 | THITH_RS16815 | -
rxn00100_c0: ATP:dephospho-CoA 3'-phosphotransferase | ATP + Dephospho-CoA -> ADP + CoA + H+ | cytosol | 2.7.1.24 | THITH_RS13950 | -
rxn12512_c0: (R)-4'-Phosphopantothenate:L-cysteine ligase | ATP + L-Cysteine + 4-phosphopantothenate -> PPi + AMP + 2 H+ + (R)-4'-Phosphopantothenoyl-L-cysteine | cytosol | 6.3.2.5, 6.3.2.51 | THITH_RS15205 | -
rxn01790_c0: (R)-Pantoate:NADP+ 2-oxidoreductase | NADP + Pantoate <-> NADPH + H+ + 2-Dehydropantoate | cytosol | 1.1.1.169 | THITH_RS03525 | -
rxn00912_c0: 5,10-Methylenetetrahydrofolate:3-methyl-2-oxobutanoate hydroxymethyltransferase | H2O + 3-Methyl-2-oxobutanoate + 5-10-Methylenetetrahydrofolate <-> Tetrahydrofolate + 2-Dehydropantoate | cytosol | 2.1.2.11 | THITH_RS13200 | -
rxn02186_c0: 2,3-Dihydroxy-3-methylbutanoate:NADP+ oxidoreductase (isomerizing) | NADPH + H+ + ALCTT <-> NADP + 2,3-Dihydroxy-isovalerate | cytosol | 1.1.1.86 | THITH_RS03525 | -
rxn00898_c0: 2,3-Dihydroxy-3-methylbutanoate hydro-lyase | 2,3-Dihydroxy-isovalerate -> H2O + 3-Methyl-2-oxobutanoate | cytosol | 4.2.1.9 | THITH_RS14925 | -